One subsystem of AGORA2 Acinetobacter baumannii AB1H8, a genome-scale metabolic model of Acinetobacter baumannii AB1H8, version 2.01: 19 reactions and 22 genes.

1. succinate dehyrdogenase, EC 1.3.99.1
   FADH2 + Ubiquinone-8 <=> FAD + Ubiquinol-8  (cytosol)
   Genes: (B820_RS0112545 and B820_RS0112540) or B820_RS0112555 or B820_RS0112550

2. 3-Carboxy-1-hydroxypropyl-ThPP:lipoamide, EC 1.2.4.2
   3-Carboxy-1-hydroxypropyl-ThPP + lipoamide <=> S-Succinyldihydrolipoamide + Thiamine diphosphate  (cytosol)
   Genes: 1222031.3.2478_13.peg or 1222031.3.2479_12.peg or 1222031.3.2480_11.peg

3. 2-oxoglutarate dehydrogenase, EC 1.2.4.2
   2-Oxoglutarate + H+ + Thiamine diphosphate => 3-Carboxy-1-hydroxypropyl-ThPP + CO2  (cytosol)
   Genes: 1222031.3.2478_13.peg or 1222031.3.2479_12.peg or 1222031.3.2480_11.peg

4. aconitase (half-reaction A, Citrate hydro-lyase), EC 4.2.1.3
   Citrate <=> cis-Aconitate + H2O  (cytosol)
   Genes: B820_RS0103760 or (B820_RS0106385 and B820_RS0103760)

5. aconitase (half-reaction B, Isocitrate hydro-lyase), EC 4.2.1.3
   cis-Aconitate + H2O <=> Isocitrate  (cytosol)
   Genes: B820_RS0103760 or (B820_RS0103760 and B820_RS0106385)

6. Isocitrate Dehydrogenase (NADP), EC 1.1.1.42
   Isocitrate + NADP+ => 2-Oxoglutarate + CO2 + NADPH  (cytosol)
   Genes: 1222031.3.509_7.peg or 1222031.3.511_10.peg or 1222031.3.511_10.peg

7. Isocitrate lyase, EC 4.1.3.1
   Isocitrate => glyoxylate + Succinate  (cytosol)
   Genes: 1222031.3.892_41.peg

8. succinate dehydrogenase
   FAD + Succinate => FADH2 + Fumarate  (cytosol)

9. fumarate reductase, EC 1.3.99.1
   Fumarate + Ubiquinol-8 => Ubiquinone-8 + Succinate  (cytosol)

10. succinate dehydrogenase (irreversible), EC 1.3.5.2
   Ubiquinone-8 + Succinate => Fumarate + Ubiquinol-8  (cytosol)
   Genes: 1222031.3.2484_33.peg or 1222031.3.2485_29.peg

11. Fumarase, EC 4.2.1.2
   Fumarate + H2O <=> L-malate  (cytosol)
   Genes: 1222031.3.1205_34.peg or 1222031.3.3098_36.peg

12. (S)-Malate:FAD oxidoreductase, irreversible
   FAD + L-malate => FADH2 + Oxaloacetate  (cytosol)
   Genes: B820_RS0104865

13. citrate synthase, EC 2.3.3.1, 2.3.3.16, 2.3.3.3
   Acetyl-CoA + H2O + Oxaloacetate => Citrate + CoA + H+  (cytosol)

14. Oxaloacetate synthase, reversible, EC 2.3.3.1, 2.3.3.3, 4.1.3.7
   Citrate + CoA + H+ <=> Acetyl-CoA + H2O + Oxaloacetate  (cytosol)
   Genes: 1222031.3.2486.peg

15. Malate Dehydrogenase, EC 1.1.1.299, 1.1.1.37
   L-malate + NAD+ <=> H+ + NADH + Oxaloacetate  (cytosol)
   Genes: 1222031.3.2093_38.peg

16. malic enzyme (NAD), EC 1.1.1.38
   L-malate + NAD+ => CO2 + NADH + Pyruvate  (cytosol)
   Genes: B820_RS0111290

17. succinate dehydrogenase (irreversible) (menaquinone8)
   Menaquinone 8 + Succinate => Fumarate + Menaquinol 8  (cytosol)
   Genes: 1222031.3.2484_33.peg or 1222031.3.2485_29.peg

18. succinyl-CoA synthetase (ADP-forming), EC 6.2.1.5
   ATP + CoA + Succinate <=> ADP + phosphate + Succinyl-CoA  (cytosol)
   Genes: 1222031.3.2476_20.peg or 1222031.3.2477_21.peg

19. succinyl-CoA:enzyme N6-(dihydrolipoyl)lysine S-succinyltransferase, irreversible
   dihydrolipoamide + Succinyl-CoA => S-Succinyldihydrolipoamide + CoA  (cytosol)
   Genes: 1222031.3.2478_13.peg or 1222031.3.2479_12.peg or 1222031.3.2480_11.peg

Genes: 1222031.3.2478_13.peg, 1222031.3.2479_12.peg, 1222031.3.2480_11.peg, B820_RS0103760, B820_RS0106385, 1222031.3.1205_34.peg, 1222031.3.3098_36.peg, 1222031.3.509_7.peg, 1222031.3.511_10.peg, 1222031.3.892_41.peg, B820_RS0104865, 1222031.3.2093_38.peg, B820_RS0111290, 1222031.3.2486.peg, B820_RS0112545, B820_RS0112540, B820_RS0112555, B820_RS0112550, 1222031.3.2484_33.peg, 1222031.3.2485_29.peg, 1222031.3.2476_20.peg, 1222031.3.2477_21.peg

Subsystem: Citric acid cycle